# Metabolic pathways - Chromobacterium violaceum (part 5 of 8)
KEGG pathway cvi01100
Organism: Chromobacterium violaceum (Prokaryotes > Bacteria > Betaproteobacteria > Chromobacterium)
The steps and any description are KEGG's general ones. This genome's genes are matched to them by orthology.

[Thiamine biosynthesis, prokaryotes, AIR (+ DXP/tyrosine) => TMP/TPP (module M00127, partly present)]
Step 7: 4-Amino-2-methyl-5-(phosphooxymethyl)pyrimidine <=> 4-Amino-5-hydroxymethyl-2-methylpyrimidine diphosphate. ATP + 4-Amino-2-methyl-5-(phosphooxymethyl)pyrimidine <=> ADP + 4-Amino-5-hydroxymethyl-2-methylpyrimidine diphosphate (R04509, EC 2.7.4.7). Catalysed by hydroxymethylpyrimidine/phosphomethylpyrimidine kinase: thiD (CV_0151).
Step 8: 4-Amino-5-hydroxymethyl-2-methylpyrimidine diphosphate + 2-(2-Carboxy-4-methylthiazol-5-yl)ethyl phosphate <=> Thiamin monophosphate. 4-Amino-5-hydroxymethyl-2-methylpyrimidine diphosphate + 2-(2-Carboxy-4-methylthiazol-5-yl)ethyl phosphate <=> Thiamin monophosphate + Diphosphate + CO2 (R10712, EC 2.5.1.3). Catalysed by thiamine-phosphate pyrophosphorylase: CV_0150.
Step 9: Thiamin monophosphate <=> Thiamin diphosphate. ATP + Thiamin monophosphate <=> ADP + Thiamin diphosphate (R00617, EC 2.7.4.16). Catalysed by thiamine-monophosphate kinase: thiL (CV_2392).

[Pyridoxal phosphate biosynthesis, erythrose-4P => pyridoxal-P (module M00124, partly present)]
Step 1: D-Erythrose 4-phosphate <=> 4-Phospho-D-erythronate. Reaction R01825. No gene is listed for this step.
Step 2: 4-Phospho-D-erythronate <=> 2-Oxo-3-hydroxy-4-phosphobutanoate. Reaction R04210. No gene is listed for this step.
Step 3: 2-Oxo-3-hydroxy-4-phosphobutanoate <=> O-Phospho-4-hydroxy-L-threonine. O-Phospho-4-hydroxy-L-threonine + 2-Oxoglutarate <=> 2-Oxo-3-hydroxy-4-phosphobutanoate + L-Glutamate (R05085, EC 2.6.1.52). Catalysed by phosphoserine aminotransferase: serC (CV_2301).
Step 4: O-Phospho-4-hydroxy-L-threonine <=> 2-Amino-3-oxo-4-phosphonooxybutyrate. O-Phospho-4-hydroxy-L-threonine + NAD+ <=> 2-Amino-3-oxo-4-phosphonooxybutyrate + NADH + H+ (R05681, EC 1.1.1.262). Catalysed by 4-hydroxythreonine-4-phosphate dehydrogenase: pdxA (CV_4231).
Step 5: 2-Amino-3-oxo-4-phosphonooxybutyrate <=> 3-Amino-2-oxopropyl phosphate. 2-Amino-3-oxo-4-phosphonooxybutyrate <=> 3-Amino-2-oxopropyl phosphate + CO2 (R07406, EC 1.1.1.262). Catalysed by 4-hydroxythreonine-4-phosphate dehydrogenase: pdxA.
Step 6: 3-Amino-2-oxopropyl phosphate <=> Pyridoxine phosphate. 3-Amino-2-oxopropyl phosphate + 1-Deoxy-D-xylulose 5-phosphate <=> Pyridoxine phosphate + Orthophosphate + 2 H2O (R05838, EC 2.6.99.2). Catalysed by pyridoxine 5-phosphate synthase: pdxJ (CV_2070).
Step 7: Pyridoxine phosphate <=> Pyridoxal phosphate. Pyridoxine phosphate + Oxygen <=> Hydrogen peroxide + Pyridoxal phosphate (R00278, EC 1.4.3.5). Catalysed by pyridoxamine 5'-phosphate oxidase: pdxH (CV_0059).

[Pantothenate biosynthesis, valine/L-aspartate => pantothenate (module M00119, partly present)]
Step 1: L-Valine <=> 3-Methyl-2-oxobutanoic acid. Reaction R01214 (ilvE), as in step 5 of module M00019.
Step 2: 3-Methyl-2-oxobutanoic acid <=> 2-Dehydropantoate. 5,10-Methylenetetrahydrofolate + 3-Methyl-2-oxobutanoic acid + H2O <=> Tetrahydrofolate + 2-Dehydropantoate (R01226, EC 2.1.2.11). Catalysed by 3-methyl-2-oxobutanoate hydroxymethyltransferase: panB (CV_1635), CV_3290.
Step 3: 2-Dehydropantoate <=> (R)-Pantoate. Reaction R02472. No gene is listed for this step.
Step 4: New starting compound: L-Aspartate <=> beta-Alanine. L-Aspartate <=> beta-Alanine + CO2 (R00489, EC 4.1.1.11). Catalysed by aspartate 1-decarboxylase: panD (CV_1637).
Step 5: (R)-Pantoate + beta-Alanine <=> Pantothenate. ATP + (R)-Pantoate + beta-Alanine <=> AMP + Diphosphate + Pantothenate (R02473, EC 6.3.2.1). Catalysed by pantoate--beta-alanine ligase: panC (CV_1636).

[Assimilatory sulfate reduction, sulfate => H2S (module M00176, partly present)]
Step 1: Sulfate <=> Adenylyl sulfate. ATP + Sulfate <=> Diphosphate + Adenylyl sulfate (R00529, EC 2.7.7.4). Catalysed by sulfate adenylyltransferase subunit 1: cysN (CV_2307); sulfate adenylyltransferase subunit 2: cysD (CV_2306).
Step 2: Adenylyl sulfate <=> 3'-Phosphoadenylyl sulfate. ATP + Adenylyl sulfate <=> ADP + 3'-Phosphoadenylyl sulfate (R00509, EC 2.7.1.25). Catalysed by adenylylsulfate kinase: cysC (CV_2104).
Step 3: 3'-Phosphoadenylyl sulfate <=> Sulfite. Thioredoxin + 3'-Phosphoadenylyl sulfate <=> Thioredoxin disulfide + Sulfite + Adenosine 3',5'-bisphosphate (R02021, EC 1.8.4.8). Catalysed by phosphoadenosine phosphosulfate reductase: cysH (CV_3574).
Step 4: Sulfite <=> Hydrogen sulfide. Hydrogen sulfide + 3 NADP+ + 3 H2O <=> Sulfite + 3 NADPH + 3 H+ (R00858, EC 1.8.1.2). Catalysed by sulfite reductase (NADPH) hemoprotein beta-component: cysI (CV_3573).

[Denitrification, nitrate => nitrogen (module M00529, partly present)]
Step 1: Nitrate <=> Nitrite. Nitrite + Acceptor + H2O <=> Nitrate + Reduced acceptor (R00798, EC 1.7.99.-). Catalysed by nitrate reductase / nitrite oxidoreductase, alpha subunit: narG (CV_2543); nitrate reductase / nitrite oxidoreductase, beta subunit: narH (CV_2542); assimilatory nitrate reductase catalytic subunit: napA (CV_2229); nitrate reductase gamma subunit: narI (CV_2540).
Step 2: Nitrite <=> Nitric oxide. Nitric oxide + H2O + Ferricytochrome c <=> Nitrite + Ferrocytochrome c + H+ (R00783, EC 1.7.2.1). Catalysed by nitrite reductase (NO-forming): aniA (CV_2007). Alternatively: Nitric oxide + H2O + Oxidized azurin <=> Nitrite + Reduced azurin + H+ (R00785, EC 1.7.2.1). Catalysed by nitrite reductase (NO-forming): aniA.
Step 3: Nitric oxide <=> Nitrous oxide. 2 Nitric oxide + 2 Ferrocytochrome c + 2 H+ <=> Nitrous oxide + 2 Ferricytochrome c + H2O (R00294, EC 1.7.2.5). Catalysed by nitric oxide reductase subunit B: norB (CV_3494).
Step 4: Nitrous oxide <=> Nitrogen. Reaction R02804. No gene is listed for this step.

[Ketone body biosynthesis, acetyl-CoA => acetoacetate/3-hydroxybutyrate/acetone (module M00088, partly present)]
Step 1: Acetyl-CoA <=> Acetoacetyl-CoA. Reaction R00238 (atoB, phaA, fadA), as in step 28 of module M00087.
Step 2: Acetoacetyl-CoA + Acetyl-CoA <=> (S)-3-Hydroxy-3-methylglutaryl-CoA. Reaction R01978. No gene is listed for this step.
Step 3: (S)-3-Hydroxy-3-methylglutaryl-CoA <=> Acetoacetate + Acetyl-CoA. Reaction R01360 (mvaB), as in step 8 of module M00036.
Step 4: Acetoacetate <=> (R)-3-Hydroxybutanoate. (R)-3-Hydroxybutanoate + NAD+ <=> Acetoacetate + NADH + H+ (R01361, EC 1.1.1.30). Catalysed by 3-hydroxybutyrate dehydrogenase: bdhA (CV_0695).
Step 5: From the product of step 3: Acetoacetate <=> Acetone. Acetoacetate <=> Acetone + CO2 (R01366, EC 4.1.1.4). Catalysed by acetoacetate decarboxylase: CV_3520.

[Adenine ribonucleotide degradation, AMP => Urate (module M00958, partly present)]
Step 1: AMP <=> IMP. Reaction R00181. No gene is listed for this step.
Step 2: IMP <=> Inosine. IMP + H2O <=> Inosine + Orthophosphate (R01126, EC 3.1.3.5). Catalysed by 5'-nucleotidase: CV_3083; 5'-nucleotidase: nagD (CV_3244); 5'/3'-nucleotidase: surE (CV_3679); 5'-nucleotidase / UDP-sugar diphosphatase: ushA (CV_1743).
Step 3: From the substrate of step 1: AMP <=> Adenosine. AMP + H2O <=> Adenosine + Orthophosphate (R00183, EC 3.1.3.5). Catalysed by 5'-nucleotidase: CV_3083; 5'-nucleotidase: nagD; 5'/3'-nucleotidase: surE; 5'-nucleotidase / UDP-sugar diphosphatase: ushA.
Step 4: Adenosine <=> Inosine. Adenosine + H2O <=> Inosine + Ammonia (R01560, EC 3.5.4.4). Catalysed by purine-nucleoside/S-methyl-5'-thioadenosine phosphorylase / adenosine deaminase: CV_2191.
Step 5: Inosine <=> Hypoxanthine. Inosine + Orthophosphate <=> Hypoxanthine + alpha-D-Ribose 1-phosphate (R01863, EC 2.4.2.1). Catalysed by purine-nucleoside phosphorylase: deoD (CV_3698); purine-nucleoside/S-methyl-5'-thioadenosine phosphorylase / adenosine deaminase: CV_2191.
Step 6: Hypoxanthine <=> Xanthine. Reaction R01768 or R01769. No gene is listed for this step.
Step 7: Xanthine <=> Urate. Reaction R02103 or R02107. No gene is listed for this step.

[CDP-Tyv biosynthesis, Glc-1P => CDP-Par => CDP-Tyv (module M01029, partly present)]
Step 1: D-Glucose 1-phosphate <=> CDP-glucose. CTP + D-Glucose 1-phosphate <=> Diphosphate + CDP-glucose (R00956, EC 2.7.7.33). Catalysed by glucose-1-phosphate cytidylyltransferase: ddhA (CV_3893).
Step 2: CDP-glucose <=> CDP-4-dehydro-6-deoxy-D-glucose. CDP-glucose <=> CDP-4-dehydro-6-deoxy-D-glucose + H2O (R02426, EC 4.2.1.45). Catalysed by CDP-glucose 4,6-dehydratase: rfbG (CV_3892).
Step 3: CDP-4-dehydro-6-deoxy-D-glucose <=> CDP-4-dehydro-3,6-dideoxy-D-glucose. CDP-4-dehydro-3,6-dideoxy-D-glucose + NAD+ + H2O <=> CDP-4-dehydro-6-deoxy-D-glucose + NADH + H+ (R03391, EC 1.17.1.1). Catalysed by CDP-4-dehydro-6-deoxyglucose reductase, E3: ubiB (CV_3784); CDP-4-dehydro-6-deoxyglucose reductase, E1: rfbH (CV_3891). Alternatively: CDP-4-dehydro-3,6-dideoxy-D-glucose + NADP+ + H2O <=> CDP-4-dehydro-6-deoxy-D-glucose + NADPH + H+ (R03392, EC 1.17.1.1). Catalysed by CDP-4-dehydro-6-deoxyglucose reductase, E3: ubiB; CDP-4-dehydro-6-deoxyglucose reductase, E1: rfbH.
Step 4: CDP-4-dehydro-3,6-dideoxy-D-glucose <=> CDP-3,6-dideoxy-D-glucose. Reaction R04265. No gene is listed for this step.
Step 5: CDP-3,6-dideoxy-D-glucose <=> CDP-3,6-dideoxy-D-mannose. Reaction R04266. No gene is listed for this step.

[UDP-ManNAc3NAcA biosynthesis, UDP-GlcNAc => UDP-ManNAc3NAcA (module M01035, partly present)]
Step 1: UDP-N-acetyl-alpha-D-glucosamine <=> UDP-N-acetyl-2-amino-2-deoxy-D-glucuronate. UDP-N-acetyl-alpha-D-glucosamine + 2 NAD+ + H2O <=> UDP-N-acetyl-2-amino-2-deoxy-D-glucuronate + 2 NADH + 2 H+ (R00421, EC 1.1.1.136). Catalysed by UDP-N-acetyl-D-glucosamine dehydrogenase: udg (CV_4129).
Step 2: UDP-N-acetyl-2-amino-2-deoxy-D-glucuronate <=> UDP-2-acetamido-2-deoxy-alpha-D-ribo-hex-3-uluronate. UDP-N-acetyl-2-amino-2-deoxy-D-glucuronate + NAD+ <=> UDP-2-acetamido-2-deoxy-alpha-D-ribo-hex-3-uluronate + NADH + H+ (R10140, EC 1.1.1.335). Catalysed by UDP-N-acetyl-2-amino-2-deoxyglucuronate dehydrogenase: CV_4127.
Step 3: UDP-2-acetamido-2-deoxy-alpha-D-ribo-hex-3-uluronate <=> UDP-2-acetamido-3-amino-2,3-dideoxy-alpha-D-glucuronate. UDP-2-acetamido-2-deoxy-alpha-D-ribo-hex-3-uluronate + L-Glutamate <=> UDP-2-acetamido-3-amino-2,3-dideoxy-alpha-D-glucuronate + 2-Oxoglutarate (R10141, EC 2.6.1.98). Catalysed by UDP-2-acetamido-2-deoxy-ribo-hexuluronate aminotransferase: CV_4124.
Step 4: UDP-2-acetamido-3-amino-2,3-dideoxy-alpha-D-glucuronate <=> UDP-2,3-diacetamido-2,3-dideoxy-alpha-D-glucuronate. Acetyl-CoA + UDP-2-acetamido-3-amino-2,3-dideoxy-alpha-D-glucuronate <=> CoA + UDP-2,3-diacetamido-2,3-dideoxy-alpha-D-glucuronate (R10100, EC 2.3.1.201). Catalysed by UDP-2-acetamido-3-amino-2,3-dideoxy-glucuronate N-acetyltransferase: CV_4125.
Step 5: UDP-2,3-diacetamido-2,3-dideoxy-alpha-D-glucuronate <=> UDP-2,3-diacetamido-2,3-dideoxy-alpha-D-mannuronate. Reaction R09600. No gene is listed for this step.

[GABA (gamma-Aminobutyrate) shunt (module M00027, partly present)]
Step 1: L-Glutamate <=> 4-Aminobutanoate. Reaction R00261. No gene is listed for this step.
Step 2: 4-Aminobutanoate <=> Succinate semialdehyde. 4-Aminobutanoate + 2-Oxoglutarate <=> Succinate semialdehyde + L-Glutamate (R01648, EC 2.6.1.19). Catalysed by 4-aminobutyrate aminotransferase: goaG (CV_3926).
Step 3: Succinate semialdehyde <=> Succinate. Succinate semialdehyde + NAD+ + H2O <=> Succinate + NADH + H+ (R00713, EC 1.2.1.16, 1.2.1.24). Catalysed by succinate-semialdehyde dehydrogenase / glutarate-semialdehyde dehydrogenase: gabD (CV_3927); succinate-semialdehyde dehydrogenase: CV_4092. Alternatively: Succinate semialdehyde + NADP+ + H2O <=> Succinate + NADPH + H+ (R00714, EC 1.2.1.16, 1.2.1.79). Catalysed by succinate-semialdehyde dehydrogenase / glutarate-semialdehyde dehydrogenase: gabD; succinate-semialdehyde dehydrogenase: CV_4092.

[C10-C20 isoprenoid biosynthesis, bacteria (module M00364, partly present)]
Step 1: Dimethylallyl diphosphate + Isopentenyl diphosphate <=> Geranyl diphosphate. Dimethylallyl diphosphate + Isopentenyl diphosphate <=> Diphosphate + Geranyl diphosphate (R01658, EC 2.5.1.1). Catalysed by farnesyl diphosphate synthase: ispA (CV_2691); geranylgeranyl diphosphate synthase, type I: ispA (CV_3958).
Step 2: Geranyl diphosphate + Isopentenyl diphosphate <=> trans,trans-Farnesyl diphosphate. Geranyl diphosphate + Isopentenyl diphosphate <=> Diphosphate + trans,trans-Farnesyl diphosphate (R02003, EC 2.5.1.10). Catalysed by farnesyl diphosphate synthase: ispA; geranylgeranyl diphosphate synthase, type I: ispA.
Step 3: trans,trans-Farnesyl diphosphate + Isopentenyl diphosphate <=> Geranylgeranyl diphosphate. trans,trans-Farnesyl diphosphate + Isopentenyl diphosphate <=> Diphosphate + Geranylgeranyl diphosphate (R02061, EC 2.5.1.29). Catalysed by geranylgeranyl diphosphate synthase, type I: ispA.

[Methionine degradation (module M00035, partly present)]
Step 1: L-Methionine <=> S-Adenosyl-L-methionine. Orthophosphate + Diphosphate + S-Adenosyl-L-methionine <=> ATP + L-Methionine + H2O (R00177, EC 2.5.1.6). Catalysed by S-adenosylmethionine synthetase: metK (CV_0963).
Step 2: S-Adenosyl-L-methionine <=> S-Adenosyl-L-homocysteine. Reaction R04858. No gene is listed for this step.
Step 3: S-Adenosyl-L-homocysteine <=> L-Homocysteine. S-Adenosyl-L-homocysteine + H2O <=> Adenosine + L-Homocysteine (R00192, EC 3.13.2.1). Catalysed by adenosylhomocysteinase: ahcY (CV_0965).
Step 4: L-Serine + L-Homocysteine <=> L-Cystathionine. Reaction R01290 (cysB2), as in step 1 of module M00338.

[Polyamine biosynthesis, arginine => agmatine => putrescine => spermidine (module M00133, partly present)]
Step 1: L-Arginine <=> Agmatine. L-Arginine <=> Agmatine + CO2 (R00566, EC 4.1.1.19). Catalysed by arginine decarboxylase: adi (CV_4040); arginine decarboxylase: speA (CV_2876).
Step 2: Agmatine <=> Putrescine. Agmatine + H2O <=> Putrescine + Urea (R01157, EC 3.5.3.11). Catalysed by agmatinase: speB (CV_0490).
Step 3: New starting compound: S-Adenosyl-L-methionine <=> S-Adenosylmethioninamine. Reaction R00178. No gene is listed for this step.
Step 4: S-Adenosylmethioninamine + Putrescine <=> Spermidine. S-Adenosylmethioninamine + Putrescine <=> 5'-Methylthioadenosine + Spermidine (R01920, EC 2.5.1.16). Catalysed by spermidine synthase: CV_4130.

[GABA biosynthesis, prokaryotes, putrescine => GABA (module M00136, partly present)]
Step 1: Putrescine <=> gamma-L-Glutamylputrescine. Reaction R07414. No gene is listed for this step.
Step 2: gamma-L-Glutamylputrescine <=> gamma-Glutamyl-gamma-aminobutyraldehyde. gamma-L-Glutamylputrescine + H2O + Oxygen <=> gamma-Glutamyl-gamma-aminobutyraldehyde + Ammonia + Hydrogen peroxide (R07415, EC 1.4.3.-). Catalysed by gamma-glutamylputrescine oxidase: ordL (CV_1334).
Step 3: gamma-Glutamyl-gamma-aminobutyraldehyde <=> 4-(L-gamma-Glutamylamino)butanoate. gamma-Glutamyl-gamma-aminobutyraldehyde + NAD+ + H2O <=> 4-(L-gamma-Glutamylamino)butanoate + NADH + H+ (R07417, EC 1.2.1.99). Catalysed by 4-(gamma-glutamylamino)butanal dehydrogenase: CV_1222, CV_2019. Alternatively: gamma-Glutamyl-gamma-aminobutyraldehyde + NADP+ + H2O <=> 4-(L-gamma-Glutamylamino)butanoate + NADPH + H+ (R07418, EC 1.2.1.99). Catalysed by 4-(gamma-glutamylamino)butanal dehydrogenase: CV_1222, CV_2019.
Step 4: 4-(L-gamma-Glutamylamino)butanoate <=> 4-Aminobutanoate. Reaction R07419. No gene is listed for this step.

[C1-unit interconversion, prokaryotes (module M00140, partly present)]
Step 1: Tetrahydrofolate <=> 5,10-Methylenetetrahydrofolate. Reaction R00945 (glyA), as in step 1 of module M00346.
Step 2: 5,10-Methylenetetrahydrofolate <=> 5,10-Methenyltetrahydrofolate. 5,10-Methylenetetrahydrofolate + NADP+ <=> 5,10-Methenyltetrahydrofolate + NADPH (R01220, EC 1.5.1.5). Catalysed by methylenetetrahydrofolate dehydrogenase (NADP+) / methenyltetrahydrofolate cyclohydrolase: folD (CV_1925).
Step 3: 5,10-Methenyltetrahydrofolate <=> 10-Formyltetrahydrofolate. 5,10-Methenyltetrahydrofolate + H2O <=> 10-Formyltetrahydrofolate + H+ (R01655, EC 3.5.4.9). Catalysed by methylenetetrahydrofolate dehydrogenase (NADP+) / methenyltetrahydrofolate cyclohydrolase: folD.
Step 4: 10-Formyltetrahydrofolate <=> Tetrahydrofolate. Reaction R00943. No gene is listed for this step.

[Isoleucine biosynthesis, pyruvate => 2-oxobutanoate (module M00535, partly present)]
Step 1: Pyruvate <=> (R)-2-Methylmalate. Reaction R07399. No gene is listed for this step.
Step 2: (R)-2-Methylmalate <=> 2-Methylmaleate. (R)-2-Methylmalate <=> 2-Methylmaleate + H2O (R03896, EC 4.2.1.35). Catalysed by 3-isopropylmalate/(R)-2-methylmalate dehydratase large subunit: leuC2, leuC1; 3-isopropylmalate/(R)-2-methylmalate dehydratase small subunit: leuD1, leuD2.
Step 3: 2-Methylmaleate <=> D-erythro-3-Methylmalate. 2-Methylmaleate + H2O <=> D-erythro-3-Methylmalate (R03898, EC 4.2.1.35). Catalysed by 3-isopropylmalate/(R)-2-methylmalate dehydratase large subunit: leuC2, leuC1; 3-isopropylmalate/(R)-2-methylmalate dehydratase small subunit: leuD1, leuD2.
Step 4: D-erythro-3-Methylmalate <=> 2-Oxobutanoate. 2-Oxobutanoate + CO2 + NADH + H+ <=> D-erythro-3-Methylmalate + NAD+ (R00994, EC 1.1.1.85). Catalysed by 3-isopropylmalate dehydrogenase: leuB.

[Und-P-alpha-L-Ara4N biosynthesis, UDP-Glc => UDP-L-Ara4FN => Und-P-alpha-L-Ara4N (module M00761, partly present)]
Step 1: UDP-glucose <=> UDP-glucuronate. Reaction R00286 (ugd), as in step 1 of module M00999.
Step 2: UDP-glucuronate <=> UDP-L-Ara4O. Reaction R07658. No gene is listed for this step.
Step 3: UDP-L-Ara4O <=> UDP-L-Ara4N. Reaction R07659. No gene is listed for this step.
Step 4: UDP-L-Ara4N <=> UDP-L-Ara4FN. Reaction R07660. No gene is listed for this step.
Step 5: UDP-L-Ara4FN <=> Undecaprenyl phosphate alpha-L-Ara4FN. UDP-L-Ara4FN + di-trans,poly-cis-Undecaprenyl phosphate <=> Undecaprenyl phosphate alpha-L-Ara4FN + UDP (R07661, EC 2.4.2.53). Catalysed by undecaprenyl-phosphate 4-deoxy-4-formamido-L-arabinose transferase: CV_0749.
Step 6: Undecaprenyl phosphate alpha-L-Ara4FN <=> Undecaprenyl phosphate alpha-L-Ara4N. Undecaprenyl phosphate alpha-L-Ara4FN + H2O <=> Undecaprenyl phosphate alpha-L-Ara4N + Formate (R07662, EC 3.5.1.-). Catalysed by undecaprenyl phosphate-alpha-L-ara4FN deformylase: CV_0745.

[Hydroxyproline degradation, trans-4-hydroxy-L-proline => 2-oxoglutarate (module M00948, partly present)]
Step 1: Hydroxyproline <=> cis-4-Hydroxy-D-proline (R03296, EC 5.1.1.8). Catalysed by 4-hydroxyproline epimerase: CV_2826.
Step 2: cis-4-Hydroxy-D-proline <=> 1-Pyrroline-4-hydroxy-2-carboxylate. Reaction R11428. No gene is listed for this step.
Step 3: 1-Pyrroline-4-hydroxy-2-carboxylate <=> 2,5-Dioxopentanoate. 1-Pyrroline-4-hydroxy-2-carboxylate + H2O <=> 2,5-Dioxopentanoate + Ammonia (R02280, EC 3.5.4.22). Catalysed by 1-pyrroline-4-hydroxy-2-carboxylate deaminase: CV_2825.
Step 4: 2,5-Dioxopentanoate <=> 2-Oxoglutarate. 2,5-Dioxopentanoate + NADP+ + H2O <=> 2-Oxoglutarate + NADPH + H+ (R00264, EC 1.2.1.26). Catalysed by 2,5-dioxopentanoate dehydrogenase: CV_2824.

[Guanine ribonucleotide degradation, GMP => Urate (module M00959, partly present)]
Step 1: GMP <=> Guanosine. GMP + H2O <=> Guanosine + Orthophosphate (R01227, EC 3.1.3.5). Catalysed by 5'-nucleotidase: CV_3083; 5'-nucleotidase: nagD; 5'/3'-nucleotidase: surE; 5'-nucleotidase / UDP-sugar diphosphatase: ushA.
Step 2: Guanosine <=> Guanine. Guanosine + Orthophosphate <=> Guanine + alpha-D-Ribose 1-phosphate (R02147, EC 2.4.2.1). Catalysed by purine-nucleoside phosphorylase: deoD; purine-nucleoside/S-methyl-5'-thioadenosine phosphorylase / adenosine deaminase: CV_2191.
Step 3: Guanine <=> Xanthine. Guanine + H2O <=> Xanthine + Ammonia (R01676, EC 3.5.4.3). Catalysed by guanine deaminase: CV_0578.
Step 4: Xanthine <=> Urate. Reaction R02103 or R02107. No gene is listed for this step.

[Thiamine salvage pathway, HMP/HET => TMP (module M00899, partly present)]
Step 1: 5-(2-Hydroxyethyl)-4-methylthiazole <=> 4-Methyl-5-(2-phosphooxyethyl)thiazole. Reaction R04448. No gene is listed for this step.
Step 2: New starting compound: 4-Amino-5-hydroxymethyl-2-methylpyrimidine <=> 4-Amino-2-methyl-5-(phosphooxymethyl)pyrimidine. ATP + 4-Amino-5-hydroxymethyl-2-methylpyrimidine <=> ADP + 4-Amino-2-methyl-5-(phosphooxymethyl)pyrimidine (R03471, EC 2.7.1.49). Catalysed by hydroxymethylpyrimidine/phosphomethylpyrimidine kinase: thiD.
Step 3: 4-Amino-2-methyl-5-(phosphooxymethyl)pyrimidine <=> 4-Amino-5-hydroxymethyl-2-methylpyrimidine diphosphate. Reaction R04509 (thiD), as in step 7 of module M00127.
Step 4: 4-Amino-5-hydroxymethyl-2-methylpyrimidine diphosphate + 4-Methyl-5-(2-phosphooxyethyl)thiazole <=> Thiamin monophosphate. 4-Amino-5-hydroxymethyl-2-methylpyrimidine diphosphate + 4-Methyl-5-(2-phosphooxyethyl)thiazole <=> Diphosphate + Thiamin monophosphate (R03223, EC 2.5.1.3). Catalysed by thiamine-phosphate pyrophosphorylase: CV_0150.

[Serine biosynthesis, glycerate-3P => serine (module M00020, partly present)]
Step 1: 3-Phospho-D-glycerate <=> 3-Phosphonooxypyruvate. Reaction R01513. No gene is listed for this step.
Step 2: 3-Phosphonooxypyruvate <=> O-Phospho-L-serine. O-Phospho-L-serine + 2-Oxoglutarate <=> 3-Phosphonooxypyruvate + L-Glutamate (R04173, EC 2.6.1.52). Catalysed by phosphoserine aminotransferase: serC.
Step 3: O-Phospho-L-serine <=> L-Serine. O-Phospho-L-serine + H2O <=> L-Serine + Orthophosphate (R00582, EC 3.1.3.3). Catalysed by phosphoserine phosphatase: serB (CV_3516).

[Acylglycerol degradation (module M00098, partly present)]
Step 1: Triacylglycerol <=> 1,2-Diacyl-sn-glycerol. Triacylglycerol + H2O <=> 1,2-Diacyl-sn-glycerol + Fatty acid (R02250, EC 3.1.1.3). Catalysed by triacylglycerol lipase: CV_2714.
Step 2: 1,2-Diacyl-sn-glycerol <=> 1-Acylglycerol. 1,2-Diacyl-sn-glycerol + H2O <=> 1-Acylglycerol + Fatty acid (R02687, EC 3.1.1.3). Catalysed by triacylglycerol lipase: CV_2714.
Step 3: 1-Acylglycerol <=> Glycerol. Reaction R01351. No gene is listed for this step.

[GDP-DDmanHep biosynthesis, sedoheptulose-7P => GDP-DDmanHep (module M01028, partly present)]
Step 1: Sedoheptulose 7-phosphate <=> D-glycero-alpha-D-manno-Heptose 7-phosphate (R09769, EC 5.3.1.28). Catalysed by D-sedoheptulose 7-phosphate isomerase: lpcA, gmhA.
Step 2: D-glycero-alpha-D-manno-Heptose 7-phosphate <=> D-glycero-alpha-D-manno-Heptose 1,7-bisphosphate. Reaction R09770. No gene is listed for this step.
Step 3: D-glycero-alpha-D-manno-Heptose 1,7-bisphosphate <=> D-glycero-alpha-D-manno-Heptose 1-phosphate. D-glycero-alpha-D-manno-Heptose 1,7-bisphosphate + H2O <=> D-glycero-alpha-D-manno-Heptose 1-phosphate + Orthophosphate (R09771, EC 3.1.3.83). Catalysed by D-glycero-D-manno-heptose 1,7-bisphosphate phosphatase: CV_1657.
Step 4: D-glycero-alpha-D-manno-Heptose 1-phosphate <=> GDP-D-glycero-alpha-D-manno-heptose. Reaction R09772. No gene is listed for this step.

[Dimethylsulfoniopropionate (DMSP) degradation, demethylation pathway, DMSP => methanethiol (module M00990, partly present)]
Step 1: S,S-Dimethyl-beta-propiothetin <=> 3-(Methylthio)propanoate. Reaction R10333. No gene is listed for this step.
Step 2: 3-(Methylthio)propanoate <=> 3-(Methylthio)propanoyl-CoA. ATP + 3-(Methylthio)propanoate + CoA <=> AMP + Diphosphate + 3-(Methylthio)propanoyl-CoA (R10820, EC 6.2.1.44). Catalysed by 3-(methylthio)propionyl---CoA ligase: alkK (CV_0898).
Step 3: 3-(Methylthio)propanoyl-CoA <=> 3-(Methylthio)acryloyl-CoA. 3-(Methylthio)propanoyl-CoA + Acceptor <=> 3-(Methylthio)acryloyl-CoA + Reduced acceptor (R11130, EC 1.3.99.41). Catalysed by 3-(methylsulfanyl)propanoyl-CoA dehydrogenase: CV_1785, CV_3816.
Step 4: 3-(Methylthio)acryloyl-CoA <=> Methanethiol + Acetaldehyde. Reaction R10936. No gene is listed for this step.

[Further reactions]
* 3-Oxopropanoate <=> 3-Hydroxypropanoate. 3-Hydroxypropanoate + NADP+ <=> 3-Oxopropanoate + NADPH + H+ (R09289, EC 1.1.1.-). Catalysed by 3-hydroxypropanoate dehydrogenase: CV_1813.
* Acetaldehyde <=> Acetyl-CoA. Acetaldehyde + CoA + NAD+ <=> Acetyl-CoA + NADH + H+ (R00228, EC 1.2.1.10). Catalysed by acetaldehyde dehydrogenase / alcohol dehydrogenase: adhE (CV_1137).
* 3-Oxo-OPC8-CoA <=> OPC6-CoA. OPC6-CoA + Acetyl-CoA <=> CoA + 3-Oxo-OPC8-CoA (R07891, EC 2.3.1.16). Catalysed by acetyl-CoA acyltransferase: fadA.
* 3-Oxo-OPC6-CoA <=> OPC4-CoA. OPC4-CoA + Acetyl-CoA <=> CoA + 3-Oxo-OPC6-CoA (R07895, EC 2.3.1.16). Catalysed by acetyl-CoA acyltransferase: fadA.
* 3-Oxo-OPC4-CoA <=> (+)-7-Isojasmonic acid CoA. (+)-7-Isojasmonic acid CoA + Acetyl-CoA <=> CoA + 3-Oxo-OPC4-CoA (R07899, EC 2.3.1.16). Catalysed by acetyl-CoA acyltransferase: fadA.
* Acetoacetyl-CoA <=> (R)-3-Hydroxybutanoyl-CoA. (R)-3-Hydroxybutanoyl-CoA + NADP+ <=> Acetoacetyl-CoA + NADPH + H+ (R01977, EC 1.1.1.36). Catalysed by acetoacetyl-CoA reductase: phaB (CV_2364).
* (R)-3-Hydroxybutanoyl-CoA <=> Crotonoyl-CoA. (R)-3-Hydroxybutanoyl-CoA <=> Crotonoyl-CoA + H2O (R03027, EC 4.2.1.55). Catalysed by 3-hydroxybutyryl-CoA dehydratase: CV_3819.
* 2-Oxoglutarate <=> L-Glutamate. L-Glutamate + NADP+ + H2O <=> 2-Oxoglutarate + Ammonia + NADPH + H+ (R00248, EC 1.4.1.13). Catalysed by glutamate synthase (NADPH) large chain: gltB (CV_4038); glutamate synthase (NADPH) small chain: gltD (CV_4037).
* 5'-Methylthioadenosine <=> S-Methyl-5-thio-D-ribose 1-phosphate. 5'-Methylthioadenosine + Orthophosphate <=> Adenine + S-Methyl-5-thio-D-ribose 1-phosphate (R01402, EC 2.4.2.28). Catalysed by 5'-methylthioadenosine phosphorylase: CV_1400; purine-nucleoside/S-methyl-5'-thioadenosine phosphorylase / adenosine deaminase: CV_2191.
* 4-Methylthio-2-oxobutanoic acid <=> L-Methionine. 4-Methylthio-2-oxobutanoic acid + L-Glutamate <=> L-Methionine + 2-Oxoglutarate (R07396, EC 2.6.1.57). Catalysed by aromatic-amino-acid transaminase: tyrB2, tyrB1.
* Geranylgeranyl diphosphate <=> Prephytoene diphosphate. 2 Geranylgeranyl diphosphate <=> Diphosphate + Prephytoene diphosphate (R02065, EC 2.5.1.32). Catalysed by 15-cis-phytoene synthase: CV_2978.
* Prephytoene diphosphate <=> 15-cis-Phytoene. Prephytoene diphosphate <=> Diphosphate + 15-cis-Phytoene (R04218, EC 2.5.1.32). Catalysed by 15-cis-phytoene synthase: CV_2978.
* (S)-3-Hydroxy-3-methylglutaryl-CoA <=> (R)-Mevalonate. (R)-Mevalonate + CoA + 2 NADP+ <=> (S)-3-Hydroxy-3-methylglutaryl-CoA + 2 NADPH + 2 H+ (R02082, EC 1.1.1.34). Catalysed by hydroxymethylglutaryl-CoA reductase (NADPH): CV_1806.
* trans-Anhydromevalonate 5-phosphate <=> Isopentenyl phosphate. trans-Anhydromevalonate 5-phosphate <=> Isopentenyl phosphate + CO2 (R12895, EC 4.1.1.126). Catalysed by flavin prenyltransferase: ubiX.
* Isopentenyl phosphate <=> Isopentenyl diphosphate. ATP + Isopentenyl phosphate <=> ADP + Isopentenyl diphosphate (R10093, EC 2.7.4.26). Catalysed by isopentenyl phosphate kinase: CV_3960.
* 5-Oxopentanoate <=> Glutarate. 5-Oxopentanoate + NAD+ + H2O <=> Glutarate + NADH + H+ (R02401, EC 1.2.1.20). Catalysed by succinate-semialdehyde dehydrogenase / glutarate-semialdehyde dehydrogenase: gabD.
* Glutarate <=> Glutaryl-CoA. Glutarate + Succinyl-CoA <=> Glutaryl-CoA + Succinate (R13035, EC 2.8.3.-). Catalysed by glutaryl-CoA transferase: CV_3917.
* Glutaryl-CoA <=> Crotonoyl-CoA. Glutaryl-CoA + Electron-transferring flavoprotein <=> Crotonoyl-CoA + Reduced electron-transferring flavoprotein + CO2 (R02488, EC 1.3.8.6). Catalysed by glutaryl-CoA dehydrogenase: CV_3918.
* Chorismate <=> Isochorismate (R01717, EC 5.4.4.2). Catalysed by isochorismate synthase: entC (CV_1485).
* Precorrin 2 <=> Precorrin 3A. S-Adenosyl-L-methionine + Precorrin 2 <=> S-Adenosyl-L-homocysteine + Precorrin 3A + H+ (R03948, EC 2.1.1.130). Catalysed by precorrin-2/cobalt-factor-2 C20-methyltransferase: cbiL.
* Precorrin 4 <=> Precorrin 5. S-Adenosyl-L-methionine + Precorrin 4 <=> S-Adenosyl-L-homocysteine + Precorrin 5 (R05181, EC 2.1.1.133). Catalysed by precorrin-4/cobalt-precorrin-4 C11-methyltransferase: cbiF.
* Precorrin 8X <=> Hydrogenobyrinate (R05177, EC 5.4.99.61). Catalysed by precorrin-8X/cobalt-precorrin-8 methylmutase: cbiC.
* Hydrogenobyrinate <=> Hydrogenobyrinate a,c diamide. Hydrogenobyrinate + 2 L-Glutamine + 2 ATP + 2 H2O <=> Hydrogenobyrinate a,c diamide + 2 Orthophosphate + 2 L-Glutamate + 2 ADP (R05224, EC 6.3.5.9). Catalysed by cobyrinic acid a,c-diamide synthase: cobB.
* Hydrogenobyrinate a,c diamide <=> Cob(II)yrinate a,c diamide. Hydrogenobyrinate a,c diamide + Cobalt ion + ATP + H2O <=> Cob(II)yrinate a,c diamide + Orthophosphate + ADP + H+ (R05227, EC 6.6.1.2). Catalysed by cobaltochelatase CobN: cobN (CV_1571).
* 2-Phosphoglycolate <=> Glycolate. 2-Phosphoglycolate + H2O <=> Glycolate + Orthophosphate (R01334, EC 3.1.3.18). Catalysed by phosphoglycolate phosphatase: CV_1402, CV_1817, gph (CV_2180).
* Hydroxypyruvate <=> D-Glycerate. D-Glycerate + NADP+ <=> Hydroxypyruvate + NADPH + H+ (R01392, EC 1.1.1.79, 1.1.1.81). Catalysed by glyoxylate/hydroxypyruvate reductase: CV_1724.
* Demethylmenaquinol <=> Menaquinol. Demethylmenaquinol + S-Adenosyl-L-methionine <=> Menaquinol + S-Adenosyl-L-homocysteine (R09736, EC 2.1.1.163). Catalysed by demethylmenaquinone methyltransferase / 2-methoxy-6-polyprenyl-1,4-benzoquinol methylase: ubiE.
* D-Xylulose <=> D-Xylulose 5-phosphate. ATP + D-Xylulose <=> ADP + D-Xylulose 5-phosphate (R01639, EC 2.7.1.17). Catalysed by xylulokinase: xylB (CV_1862).
* Phenylacetic acid <=> Phenylacetyl-CoA. ATP + Phenylacetic acid + CoA <=> AMP + Diphosphate + Phenylacetyl-CoA (R02539, EC 6.2.1.30). Catalysed by phenylacetate-CoA ligase: CV_3598.
* Phenylacetyl-CoA <=> 2-(1,2-Epoxy-1,2-dihydrophenyl)acetyl-CoA. Phenylacetyl-CoA + Oxygen + NADPH + H+ <=> 2-(1,2-Epoxy-1,2-dihydrophenyl)acetyl-CoA + H2O + NADP+ (R09838, EC 1.14.13.149). Catalysed by ring-1,2-phenylacetyl-CoA epoxidase subunit PaaA: CV_2659.
* (3S)-3-Hydroxyadipyl-CoA <=> 3-Oxoadipyl-CoA. (3S)-3-Hydroxyadipyl-CoA + NAD+ <=> 3-Oxoadipyl-CoA + NADH + H+ (R06941, EC 1.1.1.157). Catalysed by 3-hydroxybutyryl-CoA dehydrogenase: paaH (CV_2086).
* 3-Oxoadipyl-CoA <=> Succinyl-CoA. Succinyl-CoA + Acetyl-CoA <=> CoA + 3-Oxoadipyl-CoA (R00829, EC 2.3.1.16). Catalysed by acetyl-CoA acyltransferase: fadA.
* 3,4-Dihydroxy-L-phenylalanine <=> 4,5-seco-Dopa. 3,4-Dihydroxy-L-phenylalanine + Oxygen <=> 4,5-seco-Dopa (R08836, EC 1.13.11.-). Catalysed by 4,5-DOPA dioxygenase extradiol: CV_3550.
* Pyruvate <=> L-Alanine. L-Alanine + 2-Oxoglutarate <=> Pyruvate + L-Glutamate (R00258, EC 2.6.1.2). Catalysed by alanine-synthesizing transaminase: CV_0995.
* Glycine <=> 5-Aminolevulinate. Succinyl-CoA + Glycine <=> 5-Aminolevulinate + CoA + CO2 (R00830, EC 2.3.1.37). Catalysed by 5-aminolevulinate synthase: CV_0803.
* Anthraniloyl-CoA <=> 2-Methylquinolin-4-ol. Anthraniloyl-CoA + 2 Malonyl-CoA <=> 2-Methylquinolin-4-ol + 3 CO2 + 3 CoA (R12049, EC 2.3.1.-). Catalysed by acyl carrier protein: CV_1543, iacP (CV_2615), acpP (CV_3413), CV_3951.
* Indoleglycerol phosphate <=> Indole. Indoleglycerol phosphate <=> Indole + D-Glyceraldehyde 3-phosphate (R02340, EC 4.2.1.20). Catalysed by tryptophan synthase alpha chain: trpA; tryptophan synthase beta chain: trpB.
* Acetate <=> Acetyl-CoA. ATP + Acetate + CoA <=> AMP + Diphosphate + Acetyl-CoA (R00235, EC 6.2.1.1). Catalysed by acetyl-CoA synthetase: acsA (CV_3282).
